arsenic detoxification (mammals) in Enterobacter hormaechei
Subsystem of Enterobacter-Hormaechei (paromita98/RECONSTRUCTION-OF-GENOME-SCALE-METABOLIC-MODEL), a genome-scale metabolic model of Enterobacter hormaechei. It holds 12 reactions and 4 genes.

reaction | equation | compartment | EC | gene rule | PMID
rxn01138_c0: Adenosine:phosphate alpha-D-ribosyltransferase | Phosphate + Adenosine <-> Adenine + Ribose 1-phosphate | cytosol | 2.4.2.1 | NZ_CP035385_1_3541166_3540438 or NZ_CP035385_1_622568_623284 | -
rxn01859_c0: Deoxyadenosine:orthophosphate ribosyltransferase | Phosphate + Deoxyadenosine <-> Adenine + deoxyribose-1-phosphate | cytosol | 2.4.2.1 | NZ_CP035385_1_3541166_3540438 or NZ_CP035385_1_622568_623284 | -
rxn01446_c0: Deoxyguanosine:orthophosphate ribosyltransferase | Phosphate + Deoxyguanosine <-> Guanine + deoxyribose-1-phosphate | cytosol | 2.4.2.1 | NZ_CP035385_1_3541166_3540438 or NZ_CP035385_1_619858_621162 or NZ_CP035385_1_622568_623284 | -
rxn01548_c0: guanosine:phosphate alpha-D-ribosyltransferase | Phosphate + Guanosine <-> Ribose 1-phosphate + Guanine | cytosol | 2.4.2.1 | NZ_CP035385_1_3541166_3540438 or NZ_CP035385_1_622568_623284 | -
rxn01358_c0: inosine:phosphate alpha-D-ribosyltransferase | Phosphate + Inosine <-> Ribose 1-phosphate + HYXN | cytosol | 2.4.2.1 | NZ_CP035385_1_3541166_3540438 or NZ_CP035385_1_622568_623284 | -
rxn01985_c0: Deoxyinosine:orthophosphate ribosyltransferase | Phosphate + Deoxyinosine <-> HYXN + deoxyribose-1-phosphate | cytosol | 2.4.2.1 | NZ_CP035385_1_3541166_3540438 or NZ_CP035385_1_619858_621162 or NZ_CP035385_1_622568_623284 | -
rxn01799_c0: deoxyuridine:orthophosphate 2-deoxy-D-ribosyltransferase | Phosphate + Deoxyuridine <-> Uracil + deoxyribose-1-phosphate | cytosol | 2.4.2.1 | NZ_CP035385_1_3541166_3540438 or NZ_CP035385_1_619858_621162 or NZ_CP035385_1_622568_623284 | -
rxn01684_c0: purine-nucleoside:phosphate ribosyltransferase | Phosphate + Nebularine <-> Ribose 1-phosphate + Purine | cytosol | 2.4.2.1 | NZ_CP035385_1_3541166_3540438 or NZ_CP035385_1_622568_623284 | -
rxn01646_c0: N-Ribosylnicotinamide:orthophosphate ribosyltransferase | Phosphate + N-Ribosylnicotinamide -> H+ + Ribose 1-phosphate + Nicotinamide | cytosol | 2.4.2.1 | NZ_CP035385_1_3541166_3540438 or NZ_CP035385_1_622568_623284 | -
rxn01647_c0: Nicotinate D-ribonucleoside:orthophosphate ribosyltransferase | Phosphate + Nicotinate D-ribonucleoside -> H+ + Ribose 1-phosphate + Niacin | cytosol | 2.4.2.1 | NZ_CP035385_1_3541166_3540438 or NZ_CP035385_1_622568_623284 | -
rxn01649_c0: Xanthosine:orthophosphate ribosyltransferase | Phosphate + Xanthosine -> Ribose 1-phosphate + XAN | cytosol | 2.4.2.1 | NZ_CP035385_1_3541166_3540438 or NZ_CP035385_1_622568_623284 | -
rxn04005_c0: gluthathione:methylarsonate oxidoreductase | H+ + 2 GSH + Methylarsonate <-> H2O + Oxidized glutathione + Methylarsonite | cytosol | 1.20.4.2, 1.97.1.7 | NZ_CP035385_1_4290462_4289827 | -

Genes: NZ_CP035385_1_3541166_3540438, NZ_CP035385_1_622568_623284, NZ_CP035385_1_619858_621162, NZ_CP035385_1_4290462_4289827